One subsystem of MAG9 (Sahak212/metabolic_models), a genome-scale metabolic model of an organism or community that the file does not name: 3 reactions and 1 gene.

- H+ + NADH + Maleylacetate -> NAD + 3-Oxoadipate in the cytosol. 3-oxoadipate:NAD+ oxidoreductase (EC 1.3.1.32), encoded by contig_201_pilon_pilon_922838_921429. KEGG R02988; MetaNetX MNXR107871.
- H+ + NADPH + Maleylacetate -> NADP + 3-Oxoadipate in the cytosol. 3-oxoadipate:NADP+ oxidoreductase (EC 1.3.1.32), encoded by contig_201_pilon_pilon_922838_921429. KEGG R02989; MetaNetX MNXR107872.
- H+ + NADH + 5-Methylmaleylacetate -> NAD + 2-Methyl-3-oxoadipate in the cytosol. maleylacetate reductase (EC 1.3.1.32), encoded by contig_201_pilon_pilon_922838_921429.

Subsystem: resorcinol degradation